A KEGG organism pathway
Organism: Streptococcus pyogenes MGAS8232 (serotype M18) (Prokaryotes > Bacteria > Bacilli > Streptococcus)
Derived from the reference map by orthology, which does not show that the pathway is active here.

Genes
- secY (spyM18_0073): putative preprotein translocase [K03076]
- secE (spyM18_2119): hypothetical protein [K03073]
- spyM18_0561: hypothetical protein [K03075]
- spyM18_2035: hypothetical protein [K03210]
- spyM18_0229: conserved hypothetical protein [K03217]
- spyM18_0404: hypothetical protein [K03217]
- secA (spyM18_1873): putative preprotein translocase binding subunit [K03070; EC 7.4.2.8]
- ffh (spyM18_1151): putative signal recognition particle -inhibited division protein [K03106; EC 3.6.5.4]
- spyM18_0638: putative signal recognition particle (docking protein) [K03110]
- spyM18_1229: putative signal peptidase I [K03100; EC 3.4.21.89]
- lepB (spyM18_1907): putative signal peptidase I [K03100; EC 3.4.21.89]
- lepA (spyM18_0127): LepA [K03100; EC 3.4.21.89]
- lspA (spyM18_0888): putative prolipoprotein signal peptidase [K03101; EC 3.4.23.36]

Name of this pathway: Protein export - Streptococcus pyogenes MGAS8232 (serotype M18)
KEGG pathway spm03060
Class: Genetic Information Processing > Folding, sorting and degradation
